One subsystem of 1333651.0 (lanl/friendlyNets), a genome-scale metabolic model of Bifidobacterium moukalabense: 6 reactions and 6 genes.
The model file names no subsystems; reactions are grouped by the subsystem or pathway that their identifiers have in BiGG, VMH, KEGG or MetaCyc, so a group may be only a fragment of its pathway.

reaction | equation | compartment | EC | gene rule | PMID
dTTP:alpha-D-glucose-1-phosphate thymidylyltransferase | Glucose-1-phosphate + TTP -> PPi + dTDPglucose | cytosol | 2.7.7.24 | WP_137656065.1 | -
dTDPglucose 4,6-hydro-lyase | dTDPglucose -> H2O + dTDP-4-oxo-6-deoxy-D-glucose | cytosol | 4.2.1.46 | WP_137656063.1 or WP_137656386.1 | -
dTDP-4-dehydro-6-deoxy-D-glucose 3,5-epimerase | dTDP-4-oxo-6-deoxy-D-glucose <-> dTDP-4-oxo-L-rhamnose | cytosol | 5.1.3.13 | WP_137656064.1 | -
dTDP-6-deoxy-L-mannose:NADP+ 4-oxidoreductase | dTDP-rhamnose + NADP <-> NADPH + H+ + dTDP-4-oxo-L-rhamnose | cytosol | 1.1.1.133 | WP_137656064.1 | -
1D-myo-inositol-3-phosphate lyase (isomerizing) | D-glucose-6-phosphate <-> Inositol 3-phosphate | cytosol | 5.5.1.4 | WP_137655641.1 | -
1D-myo-Inositol 3-phosphate phosphohydrolase | Inositol 3-phosphate + H2O -> Phosphate + L-Inositol | cytosol | 3.1.3.25 | WP_137652444.1 | -

Subsystem: Streptomycin biosynthesis